One subsystem of ecModel (SysBioChalmers/EnzymeConstrained_humanModels), a genome-scale metabolic model of Homo sapiens: 3225 reactions and 348 genes (part 5 of 16).
The model file names no subsystems; reactions are grouped by the subsystem or pathway that their identifiers have in BiGG, VMH, KEGG or MetaCyc, so a group may be only a fragment of its pathway.

- 2 Na+ [extracellular] + 3-Dehydrocholic acid; 3oxo-7alpha,12alpha-Dihydroxy-5beta-cholan-24-oic acid [extracellular] => 2 Na+ [cytosol] + 3-Dehydrocholic acid; 3oxo-7alpha,12alpha-Dihydroxy-5beta-cholan-24-oic acid [cytosol]. 3-Dehydrocholic acid  transport via sodium cotransport, encoded by SLC10A1.
- HCO3- [extracellular] + 3-dehydro-Deoxycholate [cytosol] => HCO3- [cytosol] + 3-dehydro-Deoxycholate [extracellular]. 3-dehydro-deoxycholic acid transport via bicarbonate countertransport (reversible), encoded by SLCO1B3 or SLCO1B1 or SLC51A or SLC51B.
- HCO3- [cytosol] + 3-dehydro-Deoxycholate [extracellular] => HCO3- [extracellular] + 3-dehydro-Deoxycholate [cytosol]. 3-dehydro-deoxycholic acid transport via bicarbonate countertransport, encoded by SLCO1B3 or SLCO1B1 or SLC51A or SLC51B.
- ATP [cytosol] + H2O [cytosol] + 3-dehydro-Deoxycholate [cytosol] => ADP [cytosol] + H+ [cytosol] + Pi [cytosol] + 3-dehydro-Deoxycholate [extracellular]. 3-dehydro-deoxycholic acid ABC bile acid transporter, encoded by ABCC2 or ABCB11 or ABCC3.
- 2 Na+ [extracellular] + 3-dehydro-Deoxycholate [extracellular] => 2 Na+ [cytosol] + 3-dehydro-Deoxycholate [cytosol]. 3-dehydro-deoxycholic acid transport via sodium cotransport, encoded by SLC10A1.
- HCO3- [extracellular] + 3-dehydro-Lithocholate [cytosol] => HCO3- [cytosol] + 3-dehydro-Lithocholate [extracellular]. 3-dehydro-lithocholic acid transport via bicarbonate countertransport (reversible), encoded by SLCO1B3 or SLCO1B1 or SLC51A or SLC51B.
- HCO3- [cytosol] + 3-dehydro-Lithocholate [extracellular] => HCO3- [extracellular] + 3-dehydro-Lithocholate [cytosol]. 3-dehydro-lithocholic acid transport via bicarbonate countertransport, encoded by SLCO1B3 or SLCO1B1 or SLC51A or SLC51B.
- ATP [cytosol] + H2O [cytosol] + 3-dehydro-Lithocholate [cytosol] => ADP [cytosol] + H+ [cytosol] + Pi [cytosol] + 3-dehydro-Lithocholate [extracellular]. 3-dehydro-lithocholic acid ABC bile acid transporter, encoded by ABCC2 or ABCB11 or ABCC3.
- 2 Na+ [extracellular] + 3-dehydro-Lithocholate [extracellular] => 2 Na+ [cytosol] + 3-dehydro-Lithocholate [cytosol]. 3-dehydro-lithocholic acid transport via sodium cotransport, encoded by SLC10A1.
- HCO3- [extracellular] + 7-Dehydrochenodeoxycholic acid; 7oxo-3alpha-hydroxy-5beta-cholan-24-oic acid [cytosol] => HCO3- [cytosol] + 7-Dehydrochenodeoxycholic acid; 7oxo-3alpha-hydroxy-5beta-cholan-24-oic acid [extracellular]. 7-Dehydrochenodeoxycholic acid transport via bicarbonate countertransport (reversible), encoded by SLCO1B3 or SLCO1B1 or SLC51A or SLC51B.
- HCO3- [cytosol] + 7-Dehydrochenodeoxycholic acid; 7oxo-3alpha-hydroxy-5beta-cholan-24-oic acid [extracellular] => HCO3- [extracellular] + 7-Dehydrochenodeoxycholic acid; 7oxo-3alpha-hydroxy-5beta-cholan-24-oic acid [cytosol]. 7-Dehydrochenodeoxycholic acid transport via bicarbonate countertransport, encoded by SLCO1B3 or SLCO1B1 or SLC51A or SLC51B.
- ATP [cytosol] + H2O [cytosol] + 7-Dehydrochenodeoxycholic acid; 7oxo-3alpha-hydroxy-5beta-cholan-24-oic acid [cytosol] => ADP [cytosol] + H+ [cytosol] + Pi [cytosol] + 7-Dehydrochenodeoxycholic acid; 7oxo-3alpha-hydroxy-5beta-cholan-24-oic acid [extracellular]. 7-Dehydrochenodeoxycholic acid ABC bile acid transporter, encoded by ABCC2 or ABCB11 or ABCC3 or ABCC4.
- 2 Na+ [extracellular] + 7-Dehydrochenodeoxycholic acid; 7oxo-3alpha-hydroxy-5beta-cholan-24-oic acid [extracellular] => 2 Na+ [cytosol] + 7-Dehydrochenodeoxycholic acid; 7oxo-3alpha-hydroxy-5beta-cholan-24-oic acid [cytosol]. 7-Dehydrochenodeoxycholic acid transport via sodium cotransport, encoded by SLC10A1.
- HCO3- [extracellular] + 7-Dehydrocholic acid; 7-Oxodeoxycholic acid; 7oxo-3alpha,12alpha-Dihydroxy-5beta-cholan-24-oic acid [cytosol] => HCO3- [cytosol] + 7-Dehydrocholic acid; 7-Oxodeoxycholic acid; 7oxo-3alpha,12alpha-Dihydroxy-5beta-cholan-24-oic acid [extracellular]. 7-Dehydrocholic acid transport via bicarbonate countertransport (reversible), encoded by SLCO1B3 or SLCO1B1 or SLC51A or SLC51B.
- HCO3- [cytosol] + 7-Dehydrocholic acid; 7-Oxodeoxycholic acid; 7oxo-3alpha,12alpha-Dihydroxy-5beta-cholan-24-oic acid [extracellular] => HCO3- [extracellular] + 7-Dehydrocholic acid; 7-Oxodeoxycholic acid; 7oxo-3alpha,12alpha-Dihydroxy-5beta-cholan-24-oic acid [cytosol]. 7-Dehydrocholic acid transport via bicarbonate countertransport, encoded by SLCO1B3 or SLCO1B1 or SLC51A or SLC51B.
- ATP [cytosol] + H2O [cytosol] + 7-Dehydrocholic acid; 7-Oxodeoxycholic acid; 7oxo-3alpha,12alpha-Dihydroxy-5beta-cholan-24-oic acid [cytosol] => ADP [cytosol] + H+ [cytosol] + Pi [cytosol] + 7-Dehydrocholic acid; 7-Oxodeoxycholic acid; 7oxo-3alpha,12alpha-Dihydroxy-5beta-cholan-24-oic acid [extracellular]. 7-Dehydrocholic acid ABC bile acid transporter, encoded by ABCC2 or ABCB11 or ABCC3 or ABCC4.
- 2 Na+ [extracellular] + 7-Dehydrocholic acid; 7-Oxodeoxycholic acid; 7oxo-3alpha,12alpha-Dihydroxy-5beta-cholan-24-oic acid [extracellular] => 2 Na+ [cytosol] + 7-Dehydrocholic acid; 7-Oxodeoxycholic acid; 7oxo-3alpha,12alpha-Dihydroxy-5beta-cholan-24-oic acid [cytosol]. 7-Dehydrocholic acid transport via sodium cotransport, encoded by SLC10A1.
- HCO3- [extracellular] + Cholic acid 3-sulfate [cytosol] => HCO3- [cytosol] + Cholic acid 3-sulfate [extracellular]. Cholic acid 3-sulfate transport via bicarbonate countertransport (reversible), encoded by SLCO1B3 or SLCO1B1.
- HCO3- [cytosol] + Cholic acid 3-sulfate [extracellular] => HCO3- [extracellular] + Cholic acid 3-sulfate [cytosol]. Cholic acid 3-sulfate transport via bicarbonate countertransport, encoded by SLCO1B3 or SLCO1B1.
- ATP [cytosol] + H2O [cytosol] + Cholic acid 3-sulfate [cytosol] => ADP [cytosol] + H+ [cytosol] + Pi [cytosol] + Cholic acid 3-sulfate [extracellular]. Cholic acid 3-sulfate ABC bile acid transporter, encoded by ABCC2 or ABCC3 or ABCC4 or ABCG2.
- HCO3- [extracellular] + Coprostanol [cytosol] => HCO3- [cytosol] + Coprostanol [extracellular]. Coprostanol transport via bicarbonate countertransport (reversible), encoded by SLCO1B3 or SLCO1B1 or SLC51A or SLC51B.
- HCO3- [cytosol] + Coprostanol [extracellular] => HCO3- [extracellular] + Coprostanol [cytosol]. Coprostanol transport via bicarbonate countertransport, encoded by SLCO1B3 or SLCO1B1 or SLC51A or SLC51B.
- ATP [cytosol] + H2O [cytosol] + Coprostanol [cytosol] => ADP [cytosol] + H+ [cytosol] + Pi [cytosol] + Coprostanol [extracellular]. Coprostanol ABC bile acid transporter, encoded by ABCC2 or ABCB11 or ABCC3 or ABCC4.
- 2 Na+ [extracellular] + Coprostanol [extracellular] => 2 Na+ [cytosol] + Coprostanol [cytosol]. Coprostanol transport via sodium cotransport, encoded by SLC10A1.
- HCO3- [extracellular] + Deoxycholic acid 3-sulfate [cytosol] => HCO3- [cytosol] + Deoxycholic acid 3-sulfate [extracellular]. Deoxycholic acid 3-sulfate transport via bicarbonate countertransport (reversible), encoded by SLCO1B3 or SLCO1B1.
- HCO3- [cytosol] + Deoxycholic acid 3-sulfate [extracellular] => HCO3- [extracellular] + Deoxycholic acid 3-sulfate [cytosol]. Deoxycholic acid 3-sulfate transport via bicarbonate countertransport, encoded by SLCO1B3 or SLCO1B1.
- ATP [cytosol] + H2O [cytosol] + Deoxycholic acid 3-sulfate [cytosol] => ADP [cytosol] + H+ [cytosol] + Pi [cytosol] + Deoxycholic acid 3-sulfate [extracellular]. Deoxycholic acid 3-sulfate ABC bile acid transporter, encoded by ABCC2 or ABCC3 or ABCC4 or ABCG2.
- HCO3- [extracellular] + Glycocholic acid 3-sulfate [cytosol] => HCO3- [cytosol] + Glycocholic acid 3-sulfate [extracellular]. Glycocholic acid 3-sulfate transport via bicarbonate countertransport (reversible), encoded by SLCO1B3 or SLCO1B1.
- HCO3- [cytosol] + Glycocholic acid 3-sulfate [extracellular] => HCO3- [extracellular] + Glycocholic acid 3-sulfate [cytosol]. Glycocholic acid 3-sulfate transport via bicarbonate countertransport, encoded by SLCO1B3 or SLCO1B1.
- ATP [cytosol] + H2O [cytosol] + Glycocholic acid 3-sulfate [cytosol] => ADP [cytosol] + H+ [cytosol] + Pi [cytosol] + Glycocholic acid 3-sulfate [extracellular]. Glycocholic acid 3-sulfate ABC bile acid transporter, encoded by ABCC2 or ABCC3 or ABCC4 or ABCG2.
- HCO3- [extracellular] + Glycochenodeoxycholic acid 3-sulfate [cytosol] => HCO3- [cytosol] + Glycochenodeoxycholic acid 3-sulfate [extracellular]. Glycochenodeoxycholic acid 3-sulfate via bicarbonate countertransport (reversible), encoded by SLCO1B3 or SLCO1B1.
- HCO3- [cytosol] + Glycochenodeoxycholic acid 3-sulfate [extracellular] => HCO3- [extracellular] + Glycochenodeoxycholic acid 3-sulfate [cytosol]. Glycochenodeoxycholic acid 3-sulfate via bicarbonate countertransport, encoded by SLCO1B3 or SLCO1B1.
- ATP [cytosol] + H2O [cytosol] + Glycochenodeoxycholic acid 3-sulfate [cytosol] => ADP [cytosol] + H+ [cytosol] + Pi [cytosol] + Glycochenodeoxycholic acid 3-sulfate [extracellular]. Glycochenodeoxycholic acid 3-sulfate ABC bile acid transporter, encoded by ABCC2 or ABCC3 or ABCC4 or ABCG2.
- HCO3- [extracellular] + Glycodeoxycholic acid 3-sulfate [cytosol] => HCO3- [cytosol] + Glycodeoxycholic acid 3-sulfate [extracellular]. Glycodeoxycholic acid 3-sulfate via bicarbonate countertransport (reversible), encoded by SLCO1B3 or SLCO1B1.
- HCO3- [cytosol] + Glycodeoxycholic acid 3-sulfate [extracellular] => HCO3- [extracellular] + Glycodeoxycholic acid 3-sulfate [cytosol]. Glycodeoxycholic acid 3-sulfate via bicarbonate countertransport, encoded by SLCO1B3 or SLCO1B1.
- ATP [cytosol] + H2O [cytosol] + Glycodeoxycholic acid 3-sulfate [cytosol] => ADP [cytosol] + H+ [cytosol] + Pi [cytosol] + Glycodeoxycholic acid 3-sulfate [extracellular]. Glycodeoxycholic acid 3-sulfate ABC bile acid transporter, encoded by ABCC2 or ABCC3 or ABCC4 or ABCG2.
- HCO3- [extracellular] + Glycoursodeoxycholic acid 3-sulfate [cytosol] => HCO3- [cytosol] + Glycoursodeoxycholic acid 3-sulfate [extracellular]. Glycoursodeoxycholic acid 3-sulfate via bicarbonate countertransport (reversible), encoded by SLCO1B3 or SLCO1B1.
- HCO3- [cytosol] + Glycoursodeoxycholic acid 3-sulfate [extracellular] => HCO3- [extracellular] + Glycoursodeoxycholic acid 3-sulfate [cytosol]. Glycoursodeoxycholic acid 3-sulfate via bicarbonate countertransport, encoded by SLCO1B3 or SLCO1B1.
- ATP [cytosol] + H2O [cytosol] + Glycoursodeoxycholic acid 3-sulfate [cytosol] => ADP [cytosol] + H+ [cytosol] + Pi [cytosol] + Glycoursodeoxycholic acid 3-sulfate [extracellular]. Glycoursodeoxycholic acid 3-sulfate ABC bile acid transporter, encoded by ABCC2 or ABCC3 or ABCC4 or ABCG2.
- HCO3- [extracellular] + Hyocholic acid; gamma-Muricholate [cytosol] => HCO3- [cytosol] + Hyocholic acid; gamma-Muricholate [extracellular]. hyocholic acid transport via bicarbonate countertransport (reversible), encoded by SLCO1B3 or SLCO1B1 or SLC51A or SLC51B.
- HCO3- [cytosol] + Hyocholic acid; gamma-Muricholate [extracellular] => HCO3- [extracellular] + Hyocholic acid; gamma-Muricholate [cytosol]. hyocholic acid transport via bicarbonate countertransport, encoded by SLCO1B3 or SLCO1B1 or SLC51A or SLC51B.
- ATP [cytosol] + H2O [cytosol] + Hyocholic acid; gamma-Muricholate [cytosol] => ADP [cytosol] + H+ [cytosol] + Pi [cytosol] + Hyocholic acid; gamma-Muricholate [extracellular]. hyocholic acid ABC bile acid transporter, encoded by ABCC2 or ABCB11 or ABCC3.
- 2 Na+ [extracellular] + Hyocholic acid; gamma-Muricholate [extracellular] => 2 Na+ [cytosol] + Hyocholic acid; gamma-Muricholate [cytosol]. hyocholic acid transport via sodium cotransport, encoded by SLC10A1.
- Hyocholic acid; gamma-Muricholate [cytosol] => Hyocholic acid; gamma-Muricholate [endoplasmic reticulum]. Bile salt transport (hyocholic acid), no gene assigned.
- Hyocholic acid; gamma-Muricholate [endoplasmic reticulum] => Hyocholic acid; gamma-Muricholate [cytosol]. Bile salt transport (hyocholic acid) (reversible), no gene assigned.
- HCO3- [extracellular] + Isochenodeoxycholic acid; 3beta,7alpha-Dihydroxy-5beta-cholanic acid [cytosol] => HCO3- [cytosol] + Isochenodeoxycholic acid; 3beta,7alpha-Dihydroxy-5beta-cholanic acid [extracellular]. Isochenodeoxycholic acid transport via bicarbonate countertransport (reversible), encoded by SLCO1B3 or SLCO1B1 or SLC51A or SLC51B.
- HCO3- [cytosol] + Isochenodeoxycholic acid; 3beta,7alpha-Dihydroxy-5beta-cholanic acid [extracellular] => HCO3- [extracellular] + Isochenodeoxycholic acid; 3beta,7alpha-Dihydroxy-5beta-cholanic acid [cytosol]. Isochenodeoxycholic acid transport via bicarbonate countertransport, encoded by SLCO1B3 or SLCO1B1 or SLC51A or SLC51B.
- ATP [cytosol] + H2O [cytosol] + Isochenodeoxycholic acid; 3beta,7alpha-Dihydroxy-5beta-cholanic acid [cytosol] => ADP [cytosol] + H+ [cytosol] + Pi [cytosol] + Isochenodeoxycholic acid; 3beta,7alpha-Dihydroxy-5beta-cholanic acid [extracellular]. Isochenodeoxycholic acid ABC bile acid transporter, encoded by ABCC2 or ABCB11 or ABCC3 or ABCC4.
- 2 Na+ [extracellular] + Isochenodeoxycholic acid; 3beta,7alpha-Dihydroxy-5beta-cholanic acid [extracellular] => 2 Na+ [cytosol] + Isochenodeoxycholic acid; 3beta,7alpha-Dihydroxy-5beta-cholanic acid [cytosol]. Isochenodeoxycholic acid transport via sodium cotransport, encoded by SLC10A1.
- HCO3- [extracellular] + Isochenodeoxycholic acid; 3beta,7alpha,12alpha-Trihydroxy-5beta-cholanic acid [cytosol] => HCO3- [cytosol] + Isochenodeoxycholic acid; 3beta,7alpha,12alpha-Trihydroxy-5beta-cholanic acid [extracellular]. Isocholic acid transport via bicarbonate countertransport (reversible), encoded by SLCO1B3 or SLCO1B1 or SLC51A or SLC51B.
- HCO3- [cytosol] + Isochenodeoxycholic acid; 3beta,7alpha,12alpha-Trihydroxy-5beta-cholanic acid [extracellular] => HCO3- [extracellular] + Isochenodeoxycholic acid; 3beta,7alpha,12alpha-Trihydroxy-5beta-cholanic acid [cytosol]. Isocholic acid transport via bicarbonate countertransport, encoded by SLCO1B3 or SLCO1B1 or SLC51A or SLC51B.
- ATP [cytosol] + H2O [cytosol] + Isochenodeoxycholic acid; 3beta,7alpha,12alpha-Trihydroxy-5beta-cholanic acid [cytosol] => ADP [cytosol] + H+ [cytosol] + Pi [cytosol] + Isochenodeoxycholic acid; 3beta,7alpha,12alpha-Trihydroxy-5beta-cholanic acid [extracellular]. Isocholic acid ABC bile acid transporter, encoded by ABCC2 or ABCB11 or ABCC3 or ABCC4.
- 2 Na+ [extracellular] + Isochenodeoxycholic acid; 3beta,7alpha,12alpha-Trihydroxy-5beta-cholanic acid [extracellular] => 2 Na+ [cytosol] + Isochenodeoxycholic acid; 3beta,7alpha,12alpha-Trihydroxy-5beta-cholanic acid [cytosol]. Isocholic acid transport via sodium cotransport, encoded by SLC10A1.
- HCO3- [extracellular] + Lithocholic acid 3-sulfate [cytosol] => HCO3- [cytosol] + Lithocholic acid 3-sulfate [extracellular]. Lithocholic acid 3-sulfate transport via bicarbonate countertransport (reversible), encoded by SLCO1B3 or SLCO1B1.
- HCO3- [cytosol] + Lithocholic acid 3-sulfate [extracellular] => HCO3- [extracellular] + Lithocholic acid 3-sulfate [cytosol]. Lithocholic acid 3-sulfate transport via bicarbonate countertransport, encoded by SLCO1B3 or SLCO1B1.
- ATP [cytosol] + H2O [cytosol] + Lithocholic acid 3-sulfate [cytosol] => ADP [cytosol] + H+ [cytosol] + Pi [cytosol] + Lithocholic acid 3-sulfate [extracellular]. Lithocholic acid 3-sulfate ABC bile acid transporter, encoded by ABCC2 or ABCC3 or ABCC4 or ABCG2.
- HCO3- [extracellular] + Taurocholic acid 3-sulfate [cytosol] => HCO3- [cytosol] + Taurocholic acid 3-sulfate [extracellular]. Taurocholic acid 3-sulfate transport via bicarbonate countertransport (reversible), encoded by SLCO1B3 or SLCO1B1.
- 3 HCO3- [cytosol] + Na+ [cytosol] => 3 HCO3- [extracellular] + Na+ [extracellular]. HMR_8077, encoded by SLC4A7 or SLC4A4 or SLC4A9 or SLC4A5.
- HCO3- [extracellular] + Taurochenodeoxycholic acid 3-sulfate [cytosol] => HCO3- [cytosol] + Taurochenodeoxycholic acid 3-sulfate [extracellular]. Taurochenodeoxycholic acid 3-sulfate transport via bicarbonate countertransport (reversible), encoded by SLCO1B3 or SLCO1B1.
- HCO3- [cytosol] + leukotriene C4 [extracellular] => HCO3- [extracellular] + leukotriene C4 [cytosol]. HMR_8551, encoded by SLCO1B3 or SLCO1B1.
- HCO3- [extracellular] + Taurodeoxycholic acid 3-sulfate [cytosol] => HCO3- [cytosol] + Taurodeoxycholic acid 3-sulfate [extracellular]. Taurodeoxycholic acid 3-sulfate transport via bicarbonate countertransport (reversible), encoded by SLCO1B3 or SLCO1B1.
- cholate [extracellular] + HCO3- [cytosol] => cholate [cytosol] + HCO3- [extracellular]. HMR_8659, encoded by SLCO1A2 or SLCO1B3 or SLCO1B1.
- 2 ATP [cytosol] + cholate [cytosol] + 2 H2O [cytosol] => 2 ADP [cytosol] + cholate [extracellular] + 2 Pi [cytosol]. HMR_1849, encoded by ABCB11 or ABCC3.
- cholate [extracellular] + 2 Na+ [extracellular] => cholate [cytosol] + 2 Na+ [cytosol]. HMR_8660, encoded by SLC10A1.
- ATP [cytosol] + cholate [cytosol] + H2O [cytosol] => ADP [cytosol] + cholate [extracellular] + Pi [cytosol]. HMR_8658, encoded by ABCB11 or ABCC3.
- ATP [cytosol] + cholate [cytosol] + H2O [cytosol] => ADP [cytosol] + cholate [extracellular] + H+ [cytosol] + Pi [cytosol]. ABC Bile Acid Transporter (EC 2.7.7.15), encoded by ABCB11 or ABCC3.
- HCO3- [extracellular] + Taurohyocholic acid; N-(3alpha,6alpha,7alpha-Trihydroxy-5beta-cholan-24-oyl)taurine [cytosol] => HCO3- [cytosol] + Taurohyocholic acid; N-(3alpha,6alpha,7alpha-Trihydroxy-5beta-cholan-24-oyl)taurine [extracellular]. taurohyocholic acid transport via bicarbonate countertransport (reversible), encoded by SLCO1B3 or SLCO1B1 or SLC51A or SLC51B.
- glycocholate [extracellular] + HCO3- [cytosol] => glycocholate [cytosol] + HCO3- [extracellular]. HMR_8879, encoded by SLCO1A2 or SLCO1B3 or SLCO1B1.
- ATP [cytosol] + glycocholate [cytosol] + H2O [cytosol] => ADP [cytosol] + glycocholate [extracellular] + H+ [cytosol] + Pi [cytosol]. ABC Bile Acid Transporter, encoded by ABCB11 or ABCC3 or ABCC11.
- glycocholate [extracellular] + lepidimoide [extracellular] => glycocholate [cytosol] + lepidimoide [cytosol]. Na (+)Bile Acid Symporter Active Transport, encoded by SLC10A1.
- glycochenodeoxycholate [cytosol] + lepidimoide [cytosol] => glycochenodeoxycholate [extracellular] + lepidimoide [extracellular]. HMR_1859, no gene assigned.
- glycochenodeoxycholate [extracellular] + lepidimoide [extracellular] => glycochenodeoxycholate [cytosol] + lepidimoide [cytosol]. (reversible), encoded by SLC27A5 or SLC27A2.
- ATP [cytosol] + glycochenodeoxycholate [cytosol] + H2O [cytosol] => ADP [cytosol] + glycochenodeoxycholate [extracellular] + H+ [cytosol] + Pi [cytosol]. ATP-Binding Cassette (ABC) Tcdb:3.A.1.201.2, encoded by ABCB11.
- HCO3- [extracellular] + Tauroursodeoxycholic acid 3-sulfate [cytosol] => HCO3- [cytosol] + Tauroursodeoxycholic acid 3-sulfate [extracellular]. Tauroursodeoxycholic acid 3-sulfate transport via bicarbonate countertransport (reversible), encoded by SLCO1B3 or SLCO1B1.
- HCO3- [cytosol] + prostaglandin D2 [extracellular] => HCO3- [extracellular] + prostaglandin D2 [cytosol]. HMR_8932, encoded by SLCO2A1.
- HCO3- [extracellular] + Ursocholic acid; 3alpha,7beta,12alpha-Trihydroxy-5beta-cholan-24-oic acid; 3alpha,7beta,12alpha-Trihydroxy-5beta-cholanic acid; 7beta-Hydroxyisocholic acid; 7-Epicholic acid [cytosol] => HCO3- [cytosol] + Ursocholic acid; 3alpha,7beta,12alpha-Trihydroxy-5beta-cholan-24-oic acid; 3alpha,7beta,12alpha-Trihydroxy-5beta-cholanic acid; 7beta-Hydroxyisocholic acid; 7-Epicholic acid [extracellular]. Ursocholic acid transport via bicarbonate countertransport (reversible), encoded by SLCO1B3 or SLCO1B1 or SLC51A or SLC51B.
- HCO3- [cytosol] + prostaglandin E1 [extracellular] => HCO3- [extracellular] + prostaglandin E1 [cytosol]. HMR_8933, encoded by SLCO2A1.
- HCO3- [extracellular] + Ursodeoxycholic acid 3-sulfate [cytosol] => HCO3- [cytosol] + Ursodeoxycholic acid 3-sulfate [extracellular]. Ursodeoxycholic acid 3-sulfate transport via bicarbonate countertransport (reversible), encoded by SLCO1B3 or SLCO1B1.
- HCO3- [cytosol] + S-glutathionyl-2-4-dinitrobenzene [cytosol] + Chenodeoxycholate [extracellular] => HCO3- [extracellular] + S-glutathionyl-2-4-dinitrobenzene [extracellular] + Chenodeoxycholate [cytosol]. Resistance-Nodulation-Cell Division (Rnd) Tcdb:2.A.60.1.14, encoded by SLCO1A2.
- HCO3- [extracellular] + ursodeoxycholate [cytosol] => HCO3- [cytosol] + ursodeoxycholate [extracellular]. Ursodeoxycholic acid transport via bicarbonate countertransport (reversible), encoded by SLCO1B3 or SLCO1B1 or SLC51A or SLC51B.
- HCO3- [cytosol] + S-glutathionyl-ethacrynic acid [cytosol] + Chenodeoxycholate [extracellular] => HCO3- [extracellular] + S-glutathionyl-ethacrynic acid [extracellular] + Chenodeoxycholate [cytosol]. Resistance-Nodulation-Cell Division (Rnd) Tcdb:2.A.60.1.14, encoded by SLCO1A2.
- HCO3- [cytosol] + S-glutathionyl-2-4-dinitrobenzene [cytosol] + 10-HETE [extracellular] => 10-HETE [cytosol] + HCO3- [extracellular] + S-glutathionyl-2-4-dinitrobenzene [extracellular]. Resistance-Nodulation-Cell Division (Rnd) Tcdb:2.A.60.1.5, encoded by SLCO1B1.
- HCO3- [cytosol] + S-glutathionyl-ethacrynic acid [cytosol] + 10-HETE [extracellular] => 10-HETE [cytosol] + HCO3- [extracellular] + S-glutathionyl-ethacrynic acid [extracellular]. Resistance-Nodulation-Cell Division (Rnd) Tcdb:2.A.60.1.5, encoded by SLCO1B1.
- coproporphyrin I [extracellular] + HCO3- [cytosol] => coproporphyrin I [cytosol] + HCO3- [extracellular]. Transport by OATP1B Carriers into Extracellular Space, encoded by SLCO1B3 or SLCO1B1.
- ATP [cytosol] + coproporphyrin I [cytosol] + H2O [cytosol] => ADP [cytosol] + coproporphyrin I [extracellular] + H+ [cytosol] + Pi [cytosol]. Transport by Atb Binding Cassette Transporter ABCc2 into Extracellular Space (EC 3.6.3.44), encoded by ABCC2.
- coproporphyrin III [extracellular] + HCO3- [cytosol] => coproporphyrin III [cytosol] + HCO3- [extracellular]. Transport by OATP1B Carriers into Extracellular Space (EC 3.6.3.44), encoded by SLCO1B3 or SLCO1B1 or SLCO2B1.
- ATP [cytosol] + coproporphyrin III [cytosol] + H2O [cytosol] => ADP [cytosol] + coproporphyrin III [extracellular] + H+ [cytosol] + Pi [cytosol]. Transport by Atb Binding Cassette Transporter ABCc2 into Extracellular Space, encoded by ABCC2 or ABCB6.
- HCO3- [cytosol] + sulfochenodeoxycholate [extracellular] => HCO3- [extracellular] + sulfochenodeoxycholate [cytosol]. Chenodeoxycholic acid 3-sulfate transport via bicarbonate countertransport, encoded by SLCO1B3 or SLCO1B1.
- HCO3- [cytosol] + Taurocholic acid 3-sulfate [extracellular] => HCO3- [extracellular] + Taurocholic acid 3-sulfate [cytosol]. Taurocholic acid 3-sulfate transport via bicarbonate countertransport, encoded by SLCO1B3 or SLCO1B1.
- ATP [cytosol] + H2O [cytosol] + Taurocholic acid 3-sulfate [cytosol] => ADP [cytosol] + H+ [cytosol] + Pi [cytosol] + Taurocholic acid 3-sulfate [extracellular]. Taurocholic acid 3-sulfate ABC bile acid transporter, encoded by ABCC2 or ABCC3 or ABCC4 or ABCG2.
- HCO3- [cytosol] + Taurochenodeoxycholic acid 3-sulfate [extracellular] => HCO3- [extracellular] + Taurochenodeoxycholic acid 3-sulfate [cytosol]. Taurochenodeoxycholic acid 3-sulfate transport via bicarbonate countertransport, encoded by SLCO1B3 or SLCO1B1.
- ATP [cytosol] + H2O [cytosol] + Taurochenodeoxycholic acid 3-sulfate [cytosol] => ADP [cytosol] + H+ [cytosol] + Pi [cytosol] + Taurochenodeoxycholic acid 3-sulfate [extracellular]. Taurochenodeoxycholic acid 3-sulfate ABC bile acid transporter, encoded by ABCC2 or ABCC3 or ABCC4 or ABCG2.
- HCO3- [cytosol] + Taurodeoxycholic acid 3-sulfate [extracellular] => HCO3- [extracellular] + Taurodeoxycholic acid 3-sulfate [cytosol]. Taurodeoxycholic acid 3-sulfate transport via bicarbonate countertransport, encoded by SLCO1B3 or SLCO1B1.
- ATP [cytosol] + H2O [cytosol] + Taurodeoxycholic acid 3-sulfate [cytosol] => ADP [cytosol] + H+ [cytosol] + Pi [cytosol] + Taurodeoxycholic acid 3-sulfate [extracellular]. Taurodeoxycholic acid 3-sulfate ABC bile acid transporter, encoded by ABCC2 or ABCC3 or ABCC4 or ABCG2.
- HCO3- [cytosol] + Taurohyocholic acid; N-(3alpha,6alpha,7alpha-Trihydroxy-5beta-cholan-24-oyl)taurine [extracellular] => HCO3- [extracellular] + Taurohyocholic acid; N-(3alpha,6alpha,7alpha-Trihydroxy-5beta-cholan-24-oyl)taurine [cytosol]. taurohyocholic acid transport via bicarbonate countertransport, encoded by SLCO1B3 or SLCO1B1 or SLC51A or SLC51B.
- ATP [cytosol] + H2O [cytosol] + Taurohyocholic acid; N-(3alpha,6alpha,7alpha-Trihydroxy-5beta-cholan-24-oyl)taurine [cytosol] => ADP [cytosol] + H+ [cytosol] + Pi [cytosol] + Taurohyocholic acid; N-(3alpha,6alpha,7alpha-Trihydroxy-5beta-cholan-24-oyl)taurine [extracellular]. taurohyocholic acid ABC bile acid transporter, encoded by ABCC2 or ABCB11 or ABCC3.
- 2 Na+ [extracellular] + Taurohyocholic acid; N-(3alpha,6alpha,7alpha-Trihydroxy-5beta-cholan-24-oyl)taurine [extracellular] => 2 Na+ [cytosol] + Taurohyocholic acid; N-(3alpha,6alpha,7alpha-Trihydroxy-5beta-cholan-24-oyl)taurine [cytosol]. taurohyocholic acid transport via sodium cotransport, encoded by SLC10A1.
- HCO3- [cytosol] + Tauroursodeoxycholic acid 3-sulfate [extracellular] => HCO3- [extracellular] + Tauroursodeoxycholic acid 3-sulfate [cytosol]. Tauroursodeoxycholic acid 3-sulfate transport via bicarbonate countertransport, encoded by SLCO1B3 or SLCO1B1.
- ATP [cytosol] + H2O [cytosol] + Tauroursodeoxycholic acid 3-sulfate [cytosol] => ADP [cytosol] + H+ [cytosol] + Pi [cytosol] + Tauroursodeoxycholic acid 3-sulfate [extracellular]. Tauroursodeoxycholic acid 3-sulfate ABC bile acid transporter, encoded by ABCC2 or ABCC3 or ABCC4 or ABCG2.
- HCO3- [cytosol] + Ursocholic acid; 3alpha,7beta,12alpha-Trihydroxy-5beta-cholan-24-oic acid; 3alpha,7beta,12alpha-Trihydroxy-5beta-cholanic acid; 7beta-Hydroxyisocholic acid; 7-Epicholic acid [extracellular] => HCO3- [extracellular] + Ursocholic acid; 3alpha,7beta,12alpha-Trihydroxy-5beta-cholan-24-oic acid; 3alpha,7beta,12alpha-Trihydroxy-5beta-cholanic acid; 7beta-Hydroxyisocholic acid; 7-Epicholic acid [cytosol]. Ursocholic acid transport via bicarbonate countertransport, encoded by SLCO1B3 or SLCO1B1 or SLC51A or SLC51B.
- ATP [cytosol] + H2O [cytosol] + Ursocholic acid; 3alpha,7beta,12alpha-Trihydroxy-5beta-cholan-24-oic acid; 3alpha,7beta,12alpha-Trihydroxy-5beta-cholanic acid; 7beta-Hydroxyisocholic acid; 7-Epicholic acid [cytosol] => ADP [cytosol] + H+ [cytosol] + Pi [cytosol] + Ursocholic acid; 3alpha,7beta,12alpha-Trihydroxy-5beta-cholan-24-oic acid; 3alpha,7beta,12alpha-Trihydroxy-5beta-cholanic acid; 7beta-Hydroxyisocholic acid; 7-Epicholic acid [extracellular]. Ursocholic acid ABC bile acid transporter, encoded by ABCC2 or ABCB11 or ABCC3 or ABCC4.
- 2 Na+ [extracellular] + Ursocholic acid; 3alpha,7beta,12alpha-Trihydroxy-5beta-cholan-24-oic acid; 3alpha,7beta,12alpha-Trihydroxy-5beta-cholanic acid; 7beta-Hydroxyisocholic acid; 7-Epicholic acid [extracellular] => 2 Na+ [cytosol] + Ursocholic acid; 3alpha,7beta,12alpha-Trihydroxy-5beta-cholan-24-oic acid; 3alpha,7beta,12alpha-Trihydroxy-5beta-cholanic acid; 7beta-Hydroxyisocholic acid; 7-Epicholic acid [cytosol]. Ursocholic acid transport via sodium cotransport, encoded by SLC10A1.
- HCO3- [cytosol] + Ursodeoxycholic acid 3-sulfate [extracellular] => HCO3- [extracellular] + Ursodeoxycholic acid 3-sulfate [cytosol]. Ursodeoxycholic acid 3-sulfate transport via bicarbonate countertransport, encoded by SLCO1B3 or SLCO1B1.
- ATP [cytosol] + H2O [cytosol] + Ursodeoxycholic acid 3-sulfate [cytosol] => ADP [cytosol] + H+ [cytosol] + Pi [cytosol] + Ursodeoxycholic acid 3-sulfate [extracellular]. Ursodeoxycholic acid 3-sulfate ABC bile acid transporter, encoded by ABCC2 or ABCC3 or ABCC4 or ABCG2.
- HCO3- [cytosol] + ursodeoxycholate [extracellular] => HCO3- [extracellular] + ursodeoxycholate [cytosol]. Ursodeoxycholic acid transport via bicarbonate countertransport, encoded by SLCO1B3 or SLCO1B1 or SLC51A or SLC51B.
- ATP [cytosol] + H2O [cytosol] + ursodeoxycholate [cytosol] => ADP [cytosol] + H+ [cytosol] + Pi [cytosol] + ursodeoxycholate [extracellular]. Transport of Bile Acid, Ursodeoxycholate, Active Transport, encoded by ABCC2 or ABCB11 or ABCC3 or ABCC4.
- 2 Na+ [extracellular] + ursodeoxycholate [extracellular] => 2 Na+ [cytosol] + ursodeoxycholate [cytosol]. Ursodeoxycholic acid transport via sodium cotransport, encoded by SLC10A1.
- 2 HCO3- [cytosol] + Na+ [cytosol] => 2 HCO3- [extracellular] + Na+ [extracellular]. Bicarbonate Transport (Na/Hco3 1:2 Symport) (reversible), encoded by SLC4A4 or SLC4A5.
- chloride [extracellular] + HCO3- [cytosol] => chloride [cytosol] + HCO3- [extracellular]. Bicarbonate Transport (Cl-/Hco3- Exchange) (reversible), encoded by SLC4A1 or SLC4A9 or SLC4A3 or SLC4A2.
- chloride [extracellular] + H+ [extracellular] + HCO3- [cytosol] + Na+ [cytosol] => chloride [cytosol] + H+ [cytosol] + HCO3- [extracellular] + Na+ [extracellular]. Bicarbonate Transport (HCl/ (Hcl/NaHCO3 Exchange) (reversible), encoded by SLC4A8.
- HCO3- [cytosol] + Na+ [cytosol] => HCO3- [extracellular] + Na+ [extracellular]. Bicarbonate Transport (Na/Hco3 Symport) (reversible), encoded by SLC4A7.
- 3 HCO3- [cytosol] + Na+ [cytosol] => 3 HCO3- [extracellular] + Na+ [extracellular]. Symport of Bicarbonate and Sodium (reversible), encoded by SLC4A4 or SLC4A5.
- ATP [cytosol] + H2O [cytosol] + prostaglandin E1 [cytosol] => ADP [cytosol] + Pi [cytosol] + prostaglandin E1 [extracellular]. HMR_8934, encoded by ABCC4.
- prostaglandin E1 [extracellular] => prostaglandin E1 [cytosol]. HMR_6268, encoded by SLCO2A1 or SLCO3A1.
- ATP [cytosol] + H2O [cytosol] + prostaglandin E1 [cytosol] => ADP [cytosol] + H+ [cytosol] + Pi [cytosol] + prostaglandin E1 [extracellular]. Prostaglandine E1 Transport (ATP-Dependent) (EC 2.8.2.2), encoded by ABCC4.
- leukotriene C4 [cytosol] => leukotriene C4 [extracellular]. HMR_1082, encoded by ABCC1.
- ATP [cytosol] + H2O [cytosol] + leukotriene C4 [extracellular] => ADP [cytosol] + H+ [cytosol] + leukotriene C4 [cytosol] + Pi [cytosol]. Leukotriene Transport by ABCa8, encoded by ABCA8.
- folate [extracellular] + hydroxide [cytosol] => folate [cytosol] + hydroxide [extracellular]. (reversible), encoded by SLC19A1.
- 5-formyl-THF [cytosol] + hydroxide [extracellular] => 5-formyl-THF [extracellular] + hydroxide [cytosol]. HMR_7682, encoded by SLC19A1.
- 5-formyl-THF [extracellular] + H2O [cytosol] => 5-formyl-THF [cytosol] + H2O [extracellular]. 5-Formyltetrahydrofolate Transport via Anion Exchange, encoded by SLC19A1.
- 5-formyl-THF [cytosol] + H2O [extracellular] => 5-formyl-THF [extracellular] + H2O [cytosol]. 5-Formyltetrahydrofolate Transport via Anion Exchange (reversible), encoded by SLC19A1.
- 5-formyl-THF [extracellular] + hydroxide [cytosol] => 5-formyl-THF [cytosol] + hydroxide [extracellular]. (reversible), encoded by SLC19A1.
- 5-methyl-THF [cytosol] + hydroxide [extracellular] => 5-methyl-THF [extracellular] + hydroxide [cytosol]. HMR_7683, encoded by SLC19A1.
- 5-methyl-THF [extracellular] => 5-methyl-THF [cytosol]. 5-Methyltetrahydrofolate Transport via Receptor Binding And Protolysis (EC 1.4.3.4), encoded by FOLR1 or FOLR3.
- 5-methyl-THF [cytosol] => 5-methyl-THF [extracellular]. HMR_3916, encoded by FOLR1 or FOLR3.
- 5-methyl-THF [extracellular] + H2O [cytosol] => 5-methyl-THF [cytosol] + H2O [extracellular]. 5-Methyltetrahydrofolate Transport via Anion Exchange, encoded by SLC19A1.
- 5-methyl-THF [cytosol] => 5-methyl-THF [extracellular]. 5-Methyltetrahydrofolate Transport via Receptor Binding And Protolysis (reversible) (EC 1.4.3.4), encoded by FOLR1 or FOLR3.
- 5-methyl-THF [extracellular] => 5-methyl-THF [cytosol]. (reversible), encoded by FOLR1 or FOLR3.
- 5-methyl-THF [cytosol] + H2O [extracellular] => 5-methyl-THF [extracellular] + H2O [cytosol]. 5-Methyltetrahydrofolate Transport via Anion Exchange (reversible), encoded by SLC19A1.
- 5-methyl-THF [extracellular] + hydroxide [cytosol] => 5-methyl-THF [cytosol] + hydroxide [extracellular]. (reversible), encoded by SLC19A1.
- hydroxide [extracellular] + THF [cytosol] => hydroxide [cytosol] + THF [extracellular]. HMR_7685, encoded by SLC19A1.
- 2 chloride [extracellular] + hydroxide [cytosol] => 2 chloride [cytosol] + hydroxide [extracellular]. HMR_6533, encoded by SLC26A6.
- 3 hydroxide [extracellular] + thiamin-PPP [cytosol] => 3 hydroxide [cytosol] + thiamin-PPP [extracellular]. HMR_7687, encoded by SLC19A1.
- hydroxide [cytosol] + thiamin-P [extracellular] => hydroxide [extracellular] + thiamin-P [cytosol]. HMR_7686, encoded by SLC19A1.
- 4-coumarate [cytosol] + hydroxide [extracellular] => hydroxide [cytosol] + 4-coumarate [extracellular]. Transport of Trans-4-Coumarate, Extracellular, encoded by SLC22A11.
- hydroxide [cytosol] + 4-coumarate [extracellular] => 4-coumarate [cytosol] + hydroxide [extracellular]. Transport of Trans-4-Coumarate, Extracellular (reversible), encoded by SLC22A11.
- hydroxide [extracellular] + thiamin-P [cytosol] => hydroxide [cytosol] + thiamin-P [extracellular]. (reversible), encoded by SLC19A1.
- 20alpha-hydroxy-4-pregnen-3-one [extracellular] + hydroxide [cytosol] => 20alpha-hydroxy-4-pregnen-3-one [cytosol] + hydroxide [extracellular]. Hydroxyprogesterone Transport, Antiport, encoded by SLC19A1.
- 20alpha-hydroxy-4-pregnen-3-one [cytosol] + hydroxide [extracellular] => 20alpha-hydroxy-4-pregnen-3-one [extracellular] + hydroxide [cytosol]. Hydroxyprogesterone Transport, Antiport (reversible), encoded by SLC19A1.
- hydroxide [cytosol] + 5,10-methylene-THF [extracellular] => 5,10-methylene-THF [cytosol] + hydroxide [extracellular]. Transport by Rfc into Extracellular Space, encoded by SLC19A1.
- 5,10-methylene-THF [cytosol] + hydroxide [extracellular] => hydroxide [cytosol] + 5,10-methylene-THF [extracellular]. Transport by Rfc into Extracellular Space (reversible), encoded by SLC19A1.
- H+ [extracellular] + 5,10-methylene-THF [extracellular] => 5,10-methylene-THF [cytosol] + H+ [cytosol]. Transport by Pcet into Extracellular Space, encoded by SLC46A1.
- 5,10-methylene-THF + ATP + H2O => pmet_MLTHFte1 in the cytosol. Transport by ABCa11 into Extracellular Space (arm), encoded by ABCB4 or ABCC2 or ABCC1 or ABCC5 or ABCC11 or ABCC4 or ABCG2.
- 5,10-methylene-THF [extracellular] => 5,10-methylene-THF [cytosol]. Transport by Folr into Extracellular Space (EC 3.6.3.44), encoded by FOLR1 or FOLR3 or FOLR2.
- hydroxide [cytosol] + THF [extracellular] => hydroxide [extracellular] + THF [cytosol]. (reversible), encoded by SLC19A1.
- H2O [extracellular] + THF [cytosol] => H2O [cytosol] + THF [extracellular]. Tetrahydrofolate Transport via Anion Antiport (reversible), encoded by SLC19A1.
- H2O [cytosol] + THF [extracellular] => H2O [extracellular] + THF [cytosol]. Tetrahydrofolate Transport via Anion Antiport, encoded by SLC19A1.
- H2O [cytosol] + thiamin-P [extracellular] => H2O [extracellular] + thiamin-P [cytosol]. Thiamine Monophosphate Transport in via Anion Antiport, encoded by SLC19A1.
- H2O [extracellular] + thiamin-P [cytosol] => H2O [cytosol] + thiamin-P [extracellular]. Thiamine Monophosphate Transport in via Anion Antiport (reversible), encoded by SLC19A1.
- chloride [extracellular] + 2 sulfate [cytosol] => chloride [cytosol] + 2 sulfate [extracellular]. HMR_6530, encoded by SLC26A6.
- 2 Na+ [extracellular] + sulfate [extracellular] => 2 Na+ [cytosol] + sulfate [cytosol]. HMR_7699, encoded by SLC13A4.
- sulfate [cytosol] + 5-hydroxyindoleacetate [extracellular] => 5-hydroxyindoleacetate [cytosol] + sulfate [extracellular]. Transport of 5-Hydroxyindoleacetate, encoded by SLC4A1.
- 5-hydroxyindoleacetate [cytosol] + sulfate [extracellular] => sulfate [cytosol] + 5-hydroxyindoleacetate [extracellular]. Transport of 5-Hydroxyindoleacetate  (reversible), encoded by SLC4A1.
- oxalate [cytosol] + 2 sulfate [extracellular] => oxalate [extracellular] + 2 sulfate [cytosol]. HMR_8736, encoded by SLC26A6.
- 2 H+ [extracellular] + sulfate [extracellular] => 2 H+ [cytosol] + sulfate [cytosol]. HMR_9590, encoded by SLC26A1 or SLC26A2.
- 2 chloride [extracellular] + oxalate [cytosol] => 2 chloride [cytosol] + oxalate [extracellular]. HMR_6531, encoded by SLC26A6.
- ATP [cytosol] + H2O [cytosol] + S-glutathionyl-ethacrynic acid [cytosol] => ADP [cytosol] + Pi [cytosol] + S-glutathionyl-ethacrynic acid [extracellular]. HMR_5445, encoded by ABCC5.
- ATP [cytosol] + H2O [cytosol] + S-glutathionyl-ethacrynic acid [cytosol] => ADP [cytosol] + H+ [cytosol] + Pi [cytosol] + S-glutathionyl-ethacrynic acid [extracellular]. ATP-Binding Cassette (ABC) Tcdb:3.A.1.208.15 (EC 2.3.1.86), encoded by ABCC5.

Subsystem: Transport, extracellular